beta-Lactam resistance - Streptococcus ilei I-G2
KEGG pathway sig01501
Organism: Streptococcus ilei I-G2 (Prokaryotes > Bacteria > Bacilli > Streptococcus)
Genes are placed on KEGG's reference pathway by orthology. The organism may not use every step.
Class: Human Diseases > Drug resistance: antimicrobial

Interactions and regulation (reference wiring, genes placed by orthology)
- Key: -> activation, -| inhibition, => induced expression, =| repressed expression, --- binding, -+- dissociation, ..> indirect effect, -/- lost interaction, ... state change.
- N596_07275 [ampC] -| beta-Lactam antibiotics
- beta-Lactam antibiotics -| N596_09595 [mrcA]; N596_08290 [pbp1b]; N596_06715 [pbp2A]; N596_00720 [pbp2B]; N596_09540 [pbp2X]
- beta-Lactam antibiotics -> N596_00535 [oppA] group (N596_00535 [oppA], N596_09235 [oppA], N596_03940 [oppA], N596_08745 [oppA], N596_09240 [oppA], N596_09245 [oppB], N596_09250 [oppC], N596_09255 [oppD], N596_09260 [oppF]) (indirect effect)
- N596_00535 [oppA] group -> N596_01530 [nagZ] (indirect effect)
- N596_00905 [penP] -| beta-Lactam antibiotics

Genes
- N596_01530: beta-hexosaminidase [K01207; EC 3.2.1.52]
- N596_07275: beta-lactamase [K01467; EC 3.5.2.6]
- N596_00535: peptide-binding protein [K15580]
- N596_09235: peptide-binding protein [K15580]
- N596_03940: peptide ABC transporter ATP-binding protein [K15580]
- N596_08745: peptide ABC transporter ATP-binding protein [K15580]
- N596_09240: peptide ABC transporter ATP-binding protein [K15580]
- N596_09245: peptide ABC transporter permease [K15581]
- N596_09250: peptide ABC transporter permease [K15582]
- N596_09255: peptide ABC transporter ATP-binding protein [K15583]
- N596_09260: peptide ABC transporter ATP-binding protein [K10823]
- N596_00905: peptidase family S11 [K17836; EC 3.5.2.6]
- N596_09595: penicillin-binding protein 1A [K05366; EC 2.4.99.28, 3.4.16.4]
- N596_08290: transglycosylase [K03693]
- N596_06715: penicillin-binding protein 2A [K12555; EC 2.4.99.28, 3.4.16.4]
- N596_00720: penicillin-binding protein 2B [K00687]
- N596_09540: penicillin-binding protein 2X [K12556]
